One subsystem of combine_halo_meta100_iJO1366_gap_fill_with_core_biomass_without_missing_genes (Halo-GEM), a genome-scale metabolic model of an organism that the file does not name: 9 reactions and 9 genes.

1. S-adenosylhomocysteine nucleosidase, EC 3.2.2.9
   S-adenosyl-L-homocysteine + H2O -> adenine + S-ribosyl-L-homocysteine  (cytosol)
   Genes: g3916

2. S-ribosylhomocysteine cleavage enzyme, EC 4.4.1.21
   S-ribosyl-L-homocysteine -> autoinducer 2 + L-homocysteine  (cytosol)
   Genes: g1036

3. 4,5-dihydroxy-2,3-pentanedione cyclization (spontaneous)
   autoinducer 2 -> (2R,4S)-2-methyl-2,4-dihydroxydihydrofuran-3-one  (cytosol)

4. (2R,4S)-2-methyl-2,3,3,4-tetrahydroxytetrahydrofuran synthesis (spontaneous)
   (2R,4S)-2-methyl-2,4-dihydroxydihydrofuran-3-one + H2O -> (2R,4S)-2-methyl-2,3,3,4-tetrahydroxytetrahydrofuran  (cytosol)

5. Methionine synthase, EC 2.1.1.13
   5-Methyltetrahydrofolate + L-homocysteine -> L-methionine + H+ + Tetrahydrofolate  (cytosol)
   Genes: g1203 or g3853

6. Methionine adenosyltransferase, EC 2.5.1.6
   ATP + L-methionine + H2O -> diphosphate + phosphate + S-Adenosyl-L-methionine  (cytosol)
   Genes: g1983

7. L-methionine-R-sulfoxide reductase, EC 1.8.4.11, 1.8.4.13, 1.8.4.14
   L-methionine-(S)-S-oxide + Red-Thioredoxin -> L-methionine + Ox-Thioredoxin + H2O  (cytosol)
   Genes: g3104 and g3222

8. O-succinylhomoserine lyase (L-cysteine), EC 2.5.1.48
   L-cysteine + O-succinyl-L-homoserine -> L-cystathionine + H+ + succinate  (cytosol)
   Genes: g3643

9. Cystathionine b-lyase, EC 4.4.1.8
   L-cystathionine + H2O -> ammonium + L-homocysteine + pyruvate  (cytosol)
   Genes: g2339

Subsystem: Methionine Metabolism